L-aspartate biosynthesis in an organism or community that the file does not name
Subsystem of GCA_014931415.1 (dienerlab/2026_strain_course), a genome-scale metabolic model of an organism or community that the file does not name. It holds 7 reactions and 2 genes.

1. L-Aspartate:2-oxoglutarate aminotransferase (rxn00260_c0), EC 2.6.1.1, 2.6.1.57, 2.6.1.27
   2-Oxoglutarate + L-Aspartate ⇌ Oxaloacetate + L-Glutamate  (cytosol)
   Genes: CP063121_1_1202 or CP063121_1_1426

2. L-Phenylalanine:2-oxoglutarate aminotransferase (rxn00493_c0), EC 2.6.1.1, 2.6.1.57, 2.6.1.27
   2-Oxoglutarate + L-Phenylalanine ⇌ L-Glutamate + Phenylpyruvate  (cytosol)
   Genes: CP063121_1_1202 or CP063121_1_1426

3. L-Tyrosine:2-oxoglutarate aminotransferase (rxn00527_c0), EC 2.6.1.1, 2.6.1.57, 2.6.1.27
   2-Oxoglutarate + L-Tyrosine ⇌ L-Glutamate + p-hydroxyphenylpyruvate  (cytosol)
   Genes: CP063121_1_1202 or CP063121_1_1426

4. L-Cysteine:2-oxoglutarate aminotransferase (rxn00647_c0), EC 2.6.1.1, 2.6.1.57, 2.6.1.27
   2-Oxoglutarate + L-Cysteine ⇌ L-Glutamate + Mercaptopyruvate  (cytosol)
   Genes: CP063121_1_1202 or CP063121_1_1426

5. L-Cysteate:2-oxoglutarate aminotransferase (rxn01757_c0), EC 2.6.1.1, 2.6.1.57, 2.6.1.27
   2-Oxoglutarate + L-Cysteate ⇌ L-Glutamate + 3-Sulfopyruvate  (cytosol)
   Genes: CP063121_1_1202 or CP063121_1_1426

6. 3-Sulfino-L-alanine:2-oxoglutarate aminotransferase (rxn01906_c0), EC 2.6.1.1, 2.6.1.57, 2.6.1.27
   2-Oxoglutarate + 3-Sulfinoalanine ⇌ L-Glutamate + 3-Sulfinopyruvate  (cytosol)
   Genes: CP063121_1_1202 or CP063121_1_1426

7. L-erythro-4-Hydroxyglutamate:2-oxoglutarate aminotransferase (rxn15507_c0), EC 2.6.1.1, 2.6.1.57, 2.6.1.27
   2-Oxoglutarate + (2S,4R)-2-amino-4-hydroxypentanedioate ⇌ L-Glutamate + (2R)-2-hydroxy-4-oxopentanedioate  (cytosol)
   Genes: CP063121_1_1202 or CP063121_1_1426

Genes: CP063121_1_1202, CP063121_1_1426